# Biosynthesis of secondary metabolites - Nocardioides anomalus (part 1 of 3)
KEGG pathway nano01110
Organism: Nocardioides anomalus (Prokaryotes > Bacteria > Actinomycetota > Nocardioides)
The steps and any description are KEGG's general ones. This genome's genes are matched to them by orthology.
Only part of this genome's gene assignments is listed here.
Class: Pathway map

Valine/isoleucine biosynthesis, pyruvate => valine / 2-oxobutanoate => isoleucine (module M00019, complete in this genome):
1. Pyruvate <=> (S)-2-Acetolactate. (S)-2-Acetolactate + CO2 <=> 2 Pyruvate (R00226, EC 2.2.1.6). Catalysed by acetolactate synthase I/II/III large subunit: G5V58_05305; acetolactate synthase I/III small subunit: ilvN (G5V58_05310).
2. (S)-2-Acetolactate <=> 3-Hydroxy-3-methyl-2-oxobutanoic acid (R05071, EC 1.1.1.86). Catalysed by ketol-acid reductoisomerase: ilvC (G5V58_05315).
3. 3-Hydroxy-3-methyl-2-oxobutanoic acid <=> (R)-2,3-Dihydroxy-3-methylbutanoate. (R)-2,3-Dihydroxy-3-methylbutanoate + NADP+ <=> 3-Hydroxy-3-methyl-2-oxobutanoic acid + NADPH + H+ (R04440, EC 1.1.1.86). Catalysed by ketol-acid reductoisomerase: ilvC.
Alternative to steps 2-3: (S)-2-Acetolactate => (R)-2,3-Dihydroxy-3-methylbutanoate. (R)-2,3-Dihydroxy-3-methylbutanoate + NADP+ <=> (S)-2-Acetolactate + NADPH + H+ (R04439, EC 1.1.1.86). Catalysed by ketol-acid reductoisomerase: ilvC.
4. (R)-2,3-Dihydroxy-3-methylbutanoate <=> 3-Methyl-2-oxobutanoic acid. (R)-2,3-Dihydroxy-3-methylbutanoate <=> 3-Methyl-2-oxobutanoic acid + H2O (R04441, EC 4.2.1.9). Catalysed by dihydroxy-acid dehydratase: ilvD (G5V58_05235).
5. 3-Methyl-2-oxobutanoic acid <=> L-Valine. L-Valine + 2-Oxoglutarate <=> 3-Methyl-2-oxobutanoic acid + L-Glutamate (R01214, EC 2.6.1.42). Catalysed by branched-chain amino acid aminotransferase: G5V58_05405, G5V58_12930, G5V58_25280.
6. New starting compound: 2-Oxobutanoate <=> (S)-2-Aceto-2-hydroxybutanoate. Pyruvate + 2-Oxobutanoate <=> (S)-2-Aceto-2-hydroxybutanoate + CO2 (R08648, EC 2.2.1.6). Catalysed by acetolactate synthase I/II/III large subunit: G5V58_05305; acetolactate synthase I/III small subunit: ilvN.
7. (S)-2-Aceto-2-hydroxybutanoate <=> (R)-3-Hydroxy-3-methyl-2-oxopentanoate (R05069, EC 1.1.1.86). Catalysed by ketol-acid reductoisomerase: ilvC.
8. (R)-3-Hydroxy-3-methyl-2-oxopentanoate <=> (R)-2,3-Dihydroxy-3-methylpentanoate. (R)-2,3-Dihydroxy-3-methylpentanoate + NADP+ <=> (R)-3-Hydroxy-3-methyl-2-oxopentanoate + NADPH + H+ (R05068, EC 1.1.1.86). Catalysed by ketol-acid reductoisomerase: ilvC.
9. (R)-2,3-Dihydroxy-3-methylpentanoate <=> (S)-3-Methyl-2-oxopentanoic acid. (R)-2,3-Dihydroxy-3-methylpentanoate <=> (S)-3-Methyl-2-oxopentanoic acid + H2O (R05070, EC 4.2.1.9). Catalysed by dihydroxy-acid dehydratase: ilvD.
10. (S)-3-Methyl-2-oxopentanoic acid <=> L-Isoleucine. L-Isoleucine + 2-Oxoglutarate <=> (S)-3-Methyl-2-oxopentanoic acid + L-Glutamate (R02199, EC 2.6.1.42). Catalysed by branched-chain amino acid aminotransferase: G5V58_05405, G5V58_12930, G5V58_25280.

Histidine biosynthesis, PRPP => histidine (module M00026, complete in this genome):
1. 5-Phospho-alpha-D-ribose 1-diphosphate <=> 1-(5-Phospho-D-ribosyl)-ATP. 1-(5-Phospho-D-ribosyl)-ATP + Diphosphate <=> ATP + 5-Phospho-alpha-D-ribose 1-diphosphate (R01071, EC 2.4.2.17). Catalysed by ATP phosphoribosyltransferase: G5V58_12375.
2. 1-(5-Phospho-D-ribosyl)-ATP <=> Phosphoribosyl-AMP. 1-(5-Phospho-D-ribosyl)-ATP + H2O <=> Phosphoribosyl-AMP + Diphosphate (R04035, EC 3.6.1.31). Catalysed by phosphoribosyl-ATP pyrophosphohydrolase: G5V58_12380.
3. Phosphoribosyl-AMP <=> 5-(5-Phospho-D-ribosylaminoformimino)-1-(5-phosphoribosyl)-imidazole-4-carboxamide. Phosphoribosyl-AMP + H2O <=> 5-(5-Phospho-D-ribosylaminoformimino)-1-(5-phosphoribosyl)-imidazole-4-carboxamide (R04037, EC 3.5.4.19). Catalysed by phosphoribosyl-AMP cyclohydrolase: hisI (G5V58_07345).
4. 5-(5-Phospho-D-ribosylaminoformimino)-1-(5-phosphoribosyl)-imidazole-4-carboxamide <=> N-(5'-Phospho-D-1'-ribulosylformimino)-5-amino-1-(5''-phospho-D-ribosyl)-4-imidazolecarboxamide (R04640, EC 5.3.1.16). Catalysed by phosphoribosyl isomerase A: priA (G5V58_07300).
5. N-(5'-Phospho-D-1'-ribulosylformimino)-5-amino-1-(5''-phospho-D-ribosyl)-4-imidazolecarboxamide <=> D-erythro-1-(Imidazol-4-yl)glycerol 3-phosphate. N-(5'-Phospho-D-1'-ribulosylformimino)-5-amino-1-(5''-phospho-D-ribosyl)-4-imidazolecarboxamide + L-Glutamine <=> D-erythro-1-(Imidazol-4-yl)glycerol 3-phosphate + 1-(5'-Phosphoribosyl)-5-amino-4-imidazolecarboxamide + L-Glutamate (R04558, EC 4.3.2.10). Catalysed by imidazole glycerol-phosphate synthase subunit HisF: hisF (G5V58_07305); imidazole glycerol-phosphate synthase subunit HisH: hisH (G5V58_07290).
6. D-erythro-1-(Imidazol-4-yl)glycerol 3-phosphate <=> 3-(Imidazol-4-yl)-2-oxopropyl phosphate. D-erythro-1-(Imidazol-4-yl)glycerol 3-phosphate <=> 3-(Imidazol-4-yl)-2-oxopropyl phosphate + H2O (R03457, EC 4.2.1.19). Catalysed by imidazoleglycerol-phosphate dehydratase: hisB (G5V58_07285).
7. 3-(Imidazol-4-yl)-2-oxopropyl phosphate <=> L-Histidinol phosphate. L-Histidinol phosphate + 2-Oxoglutarate <=> 3-(Imidazol-4-yl)-2-oxopropyl phosphate + L-Glutamate (R03243, EC 2.6.1.9). Catalysed by histidinol-phosphate aminotransferase: G5V58_07280, hisC (G5V58_23710).
8. L-Histidinol phosphate <=> L-Histidinol. L-Histidinol phosphate + H2O <=> L-Histidinol + Orthophosphate (R03013, EC 3.1.3.15). Catalysed by histidinol-phosphatase: G5V58_14915.
9. L-Histidinol <=> L-Histidinal. L-Histidinol + NAD+ <=> L-Histidinal + NADH + H+ (R03012, EC 1.1.1.23). Catalysed by histidinol dehydrogenase: hisD (G5V58_07275).
10. L-Histidinal <=> L-Histidine. L-Histidinal + H2O + NAD+ <=> L-Histidine + NADH + H+ (R01163, EC 1.1.1.23). Catalysed by histidinol dehydrogenase: hisD.

Threonine biosynthesis, aspartate => homoserine => threonine (module M00018, complete in this genome):
1. L-Aspartate <=> 4-Phospho-L-aspartate. ATP + L-Aspartate <=> ADP + 4-Phospho-L-aspartate (R00480, EC 2.7.2.4). Catalysed by aspartate kinase: G5V58_21110.
2. 4-Phospho-L-aspartate <=> L-Aspartate 4-semialdehyde. L-Aspartate 4-semialdehyde + Orthophosphate + NADP+ <=> 4-Phospho-L-aspartate + NADPH + H+ (R02291, EC 1.2.1.11). Catalysed by aspartate-semialdehyde dehydrogenase: G5V58_21105.
3. L-Aspartate 4-semialdehyde <=> L-Homoserine. L-Homoserine + NAD+ <=> L-Aspartate 4-semialdehyde + NADH + H+ (R01773, EC 1.1.1.3). Catalysed by homoserine dehydrogenase: G5V58_14640. Alternatively: L-Homoserine + NADP+ <=> L-Aspartate 4-semialdehyde + NADPH + H+ (R01775, EC 1.1.1.3). Catalysed by homoserine dehydrogenase: G5V58_14640.
4. L-Homoserine <=> O-Phospho-L-homoserine. ATP + L-Homoserine <=> ADP + O-Phospho-L-homoserine (R01771, EC 2.7.1.39). Catalysed by homoserine kinase: G5V58_14630.
5. O-Phospho-L-homoserine <=> L-Threonine. O-Phospho-L-homoserine + H2O <=> L-Threonine + Orthophosphate (R01466, EC 4.2.3.1). Catalysed by threonine synthase: G5V58_14635, G5V58_18565.

Ornithine-ammonia cycle (module M00978, complete in this genome):
1. Ammonia <=> L-Glutamine. ATP + L-Glutamate + Ammonia <=> ADP + Orthophosphate + L-Glutamine (R00253, EC 6.3.1.2). Catalysed by glutamine synthetase: G5V58_10610, glnA (G5V58_13630), glnA (G5V58_13825).
2. L-Glutamine <=> Carbamoyl phosphate. 2 ATP + L-Glutamine + HCO3- + H2O <=> 2 ADP + Orthophosphate + L-Glutamate + Carbamoyl phosphate (R00575, EC 6.3.5.5). Catalysed by carbamoyl-phosphate synthase large subunit: carB (G5V58_12530); carbamoyl-phosphate synthase small subunit: carA (G5V58_12535).
3. Carbamoyl phosphate <=> L-Citrulline. Carbamoyl phosphate + L-Ornithine <=> Orthophosphate + L-Citrulline (R01398, EC 2.1.3.3). Catalysed by ornithine carbamoyltransferase: argF (G5V58_12205).
4. L-Citrulline <=> N-(L-Arginino)succinate. ATP + L-Citrulline + L-Aspartate <=> AMP + Diphosphate + N-(L-Arginino)succinate (R01954, EC 6.3.4.5). Catalysed by argininosuccinate synthase: argG (G5V58_12195).
5. N-(L-Arginino)succinate <=> L-Arginine. N-(L-Arginino)succinate <=> Fumarate + L-Arginine (R01086, EC 4.3.2.1). Catalysed by argininosuccinate lyase: argH (G5V58_12185).
6. L-Arginine <=> CO2 + Ammonia. L-Arginine + 2 H2O <=> L-Ornithine + CO2 + 2 Ammonia (R13308, EC 3.5.3.27). Catalysed by arginine dihydrolase: G5V58_23685.

Pantothenate biosynthesis, valine/L-aspartate => pantothenate (module M00119, complete in this genome):
1. L-Valine <=> 3-Methyl-2-oxobutanoic acid. Reaction R01214 (G5V58_05405, G5V58_12930, G5V58_25280), as in step 5 of module M00019.
2. 3-Methyl-2-oxobutanoic acid <=> 2-Dehydropantoate. 5,10-Methylenetetrahydrofolate + 3-Methyl-2-oxobutanoic acid + H2O <=> Tetrahydrofolate + 2-Dehydropantoate (R01226, EC 2.1.2.11). Catalysed by 3-methyl-2-oxobutanoate hydroxymethyltransferase: panB (G5V58_08795).
3. 2-Dehydropantoate <=> (R)-Pantoate. (R)-Pantoate + NADP+ <=> 2-Dehydropantoate + NADPH + H+ (R02472, EC 1.1.1.169). Catalysed by 2-dehydropantoate 2-reductase: G5V58_02260.
4. New starting compound: L-Aspartate <=> beta-Alanine. L-Aspartate <=> beta-Alanine + CO2 (R00489, EC 4.1.1.11). Catalysed by aspartate 1-decarboxylase: G5V58_20205.
5. (R)-Pantoate + beta-Alanine <=> Pantothenate. ATP + (R)-Pantoate + beta-Alanine <=> AMP + Diphosphate + Pantothenate (R02473, EC 6.3.2.1). Catalysed by pantoate--beta-alanine ligase: G5V58_20210.

Leucine biosynthesis, 2-oxoisovalerate => 2-oxoisocaproate (module M00432, complete in this genome):
1. 3-Methyl-2-oxobutanoic acid + Acetyl-CoA <=> alpha-Isopropylmalate. alpha-Isopropylmalate + CoA <=> Acetyl-CoA + 3-Methyl-2-oxobutanoic acid + H2O (R01213, EC 2.3.3.13). Catalysed by 2-isopropylmalate synthase: G5V58_05430, leuA (G5V58_08105).
2. alpha-Isopropylmalate <=> (2R,3S)-3-Isopropylmalate. alpha-Isopropylmalate <=> 2-Isopropylmaleate + H2O (R03968, EC 4.2.1.33). Catalysed by 3-isopropylmalate/(R)-2-methylmalate dehydratase large subunit: leuC (G5V58_05595); 3-isopropylmalate/(R)-2-methylmalate dehydratase small subunit: leuD (G5V58_05600). Then: (2R,3S)-3-Isopropylmalate <=> 2-Isopropylmaleate + H2O (R04001, EC 4.2.1.33). Catalysed by 3-isopropylmalate/(R)-2-methylmalate dehydratase large subunit: leuC; 3-isopropylmalate/(R)-2-methylmalate dehydratase small subunit: leuD.
3. (2R,3S)-3-Isopropylmalate => 4-Methyl-2-oxopentanoate. (2R,3S)-3-Isopropylmalate + NAD+ <=> (2S)-2-Isopropyl-3-oxosuccinate + NADH + H+ (R04426, EC 1.1.1.85). Catalysed by 3-isopropylmalate dehydrogenase: G5V58_05400. Then: 4-Methyl-2-oxopentanoate + CO2 <=> (2S)-2-Isopropyl-3-oxosuccinate (R01652). Non-enzymatic.

C10-C20 isoprenoid biosynthesis, bacteria (module M00364, complete in this genome):
1. Dimethylallyl diphosphate + Isopentenyl diphosphate <=> Geranyl diphosphate. Dimethylallyl diphosphate + Isopentenyl diphosphate <=> Diphosphate + Geranyl diphosphate (R01658, EC 2.5.1.1). Catalysed by geranylgeranyl diphosphate synthase, type I: G5V58_07050, G5V58_16730.
2. Geranyl diphosphate + Isopentenyl diphosphate <=> trans,trans-Farnesyl diphosphate. Geranyl diphosphate + Isopentenyl diphosphate <=> Diphosphate + trans,trans-Farnesyl diphosphate (R02003, EC 2.5.1.10). Catalysed by geranylgeranyl diphosphate synthase, type I: G5V58_07050, G5V58_16730.
3. trans,trans-Farnesyl diphosphate + Isopentenyl diphosphate <=> Geranylgeranyl diphosphate. trans,trans-Farnesyl diphosphate + Isopentenyl diphosphate <=> Diphosphate + Geranylgeranyl diphosphate (R02061, EC 2.5.1.29). Catalysed by geranylgeranyl diphosphate synthase, type I: G5V58_07050, G5V58_16730.

Heme biosynthesis, plants and bacteria, glutamate => heme (module M00121, partly present):
1. L-Glutamate <=> L-Glutamyl-tRNA(Glu). tRNA(Glu) + L-Glutamate + ATP <=> L-Glutamyl-tRNA(Glu) + Diphosphate + AMP (R05578, EC 6.1.1.17). Catalysed by glutamyl-tRNA synthetase: G5V58_05525.
2. L-Glutamyl-tRNA(Glu) <=> (S)-4-Amino-5-oxopentanoate. Reaction R04109.
3. (S)-4-Amino-5-oxopentanoate <=> 5-Aminolevulinate. 5-Aminolevulinate <=> (S)-4-Amino-5-oxopentanoate (R02272, EC 5.4.3.8). Catalysed by glutamate-1-semialdehyde 2,1-aminomutase: G5V58_04390, hemL (G5V58_19920).
4. 5-Aminolevulinate <=> Porphobilinogen. 2 5-Aminolevulinate <=> Porphobilinogen + 2 H2O (R00036, EC 4.2.1.24). Catalysed by porphobilinogen synthase: hemB (G5V58_19930).
5. Porphobilinogen <=> Hydroxymethylbilane. 4 Porphobilinogen + H2O <=> Hydroxymethylbilane + 4 Ammonia (R00084, EC 2.5.1.61). Catalysed by hydroxymethylbilane synthase: hemC (G5V58_19940).
6. Hydroxymethylbilane <=> Uroporphyrinogen III. Hydroxymethylbilane <=> Uroporphyrinogen III + H2O (R03165, EC 4.2.1.75). Catalysed by uroporphyrinogen III methyltransferase / synthase: cobA (G5V58_19935).
7. Uroporphyrinogen III <=> Coproporphyrinogen III. Uroporphyrinogen III <=> Coproporphyrinogen III + 4 CO2 (R03197, EC 4.1.1.37). Catalysed by uroporphyrinogen decarboxylase: hemE (G5V58_01375).
8. Coproporphyrinogen III <=> Protoporphyrinogen IX. Reaction R03220 or R06895.
9. Protoporphyrinogen IX <=> Protoporphyrin. Protoporphyrinogen IX + 3 Oxygen <=> Protoporphyrin + 3 Hydrogen peroxide (R03222, EC 1.3.3.4). Catalysed by protoporphyrinogen/coproporphyrinogen III oxidase: hemG (G5V58_01410).
10. Protoporphyrin <=> Heme. Protoporphyrin + Fe2+ <=> Heme + 2 H+ (R00310, EC 4.98.1.1). Catalysed by protoporphyrin/coproporphyrin ferrochelatase: G5V58_08885.

Lysine biosynthesis, DAP aminotransferase pathway, aspartate => lysine (module M00527, partly present):
1. L-Aspartate <=> 4-Phospho-L-aspartate. Reaction R00480 (G5V58_21110), as in step 1 of module M00018.
2. 4-Phospho-L-aspartate <=> L-Aspartate 4-semialdehyde. Reaction R02291 (G5V58_21105), as in step 2 of module M00018.
3. L-Aspartate 4-semialdehyde <=> (2S,4S)-4-Hydroxy-2,3,4,5-tetrahydrodipicolinate. L-Aspartate 4-semialdehyde + Pyruvate <=> (2S,4S)-4-Hydroxy-2,3,4,5-tetrahydrodipicolinate + H2O (R10147, EC 4.3.3.7). Catalysed by 4-hydroxy-tetrahydrodipicolinate synthase: G5V58_03735, dapA (G5V58_13230).
4. (2S,4S)-4-Hydroxy-2,3,4,5-tetrahydrodipicolinate <=> 2,3,4,5-Tetrahydrodipicolinate. 2,3,4,5-Tetrahydrodipicolinate + NAD+ + H2O <=> (2S,4S)-4-Hydroxy-2,3,4,5-tetrahydrodipicolinate + NADH + H+ (R04198, EC 1.17.1.8). Catalysed by 4-hydroxy-tetrahydrodipicolinate reductase: G5V58_06590. Alternatively: 2,3,4,5-Tetrahydrodipicolinate + NADP+ + H2O <=> (2S,4S)-4-Hydroxy-2,3,4,5-tetrahydrodipicolinate + NADPH + H+ (R04199, EC 1.17.1.8). Catalysed by 4-hydroxy-tetrahydrodipicolinate reductase: G5V58_06590.
5. 2,3,4,5-Tetrahydrodipicolinate <=> LL-2,6-Diaminoheptanedioate. Reaction R07613.
6. LL-2,6-Diaminoheptanedioate <=> meso-2,6-Diaminoheptanedioate (R02735, EC 5.1.1.7). Catalysed by diaminopimelate epimerase: G5V58_00870.
7. meso-2,6-Diaminoheptanedioate <=> L-Lysine. meso-2,6-Diaminoheptanedioate <=> L-Lysine + CO2 (R00451, EC 4.1.1.20). Catalysed by diaminopimelate decarboxylase: lysA (G5V58_14645).

Menaquinone biosynthesis, chorismate (+ polyprenyl-PP) => menaquinol (module M00116, partly present):
1. Chorismate <=> Isochorismate (R01717, EC 5.4.4.2). Catalysed by menaquinone-specific isochorismate synthase: G5V58_25290.
2. Isochorismate <=> 2-Succinyl-5-enolpyruvyl-6-hydroxy-3-cyclohexene-1-carboxylate. Reaction R08165.
3. 2-Succinyl-5-enolpyruvyl-6-hydroxy-3-cyclohexene-1-carboxylate <=> (1R,6R)-6-Hydroxy-2-succinylcyclohexa-2,4-diene-1-carboxylate. Reaction R08166.
4. (1R,6R)-6-Hydroxy-2-succinylcyclohexa-2,4-diene-1-carboxylate <=> 2-Succinylbenzoate. 2-Succinylbenzoate + H2O <=> (1R,6R)-6-Hydroxy-2-succinylcyclohexa-2,4-diene-1-carboxylate (R04031, EC 4.2.1.113). Catalysed by o-succinylbenzoate synthase: menC (G5V58_09395), G5V58_25200.
5. 2-Succinylbenzoate <=> 2-Succinylbenzoyl-CoA. ATP + 2-Succinylbenzoate + CoA <=> AMP + Diphosphate + 2-Succinylbenzoyl-CoA (R04030, EC 6.2.1.26). Catalysed by o-succinylbenzoate---CoA ligase: G5V58_25195.
6. 2-Succinylbenzoyl-CoA <=> 1,4-Dihydroxy-2-naphthoyl-CoA. 2-Succinylbenzoyl-CoA <=> 1,4-Dihydroxy-2-naphthoyl-CoA + H2O (R07263, EC 4.1.3.36). Catalysed by naphthoate synthase: G5V58_21475.
7. 1,4-Dihydroxy-2-naphthoyl-CoA <=> 1,4-Dihydroxy-2-naphthoate. 1,4-Dihydroxy-2-naphthoyl-CoA + H2O <=> 1,4-Dihydroxy-2-naphthoate + CoA (R07262, EC 3.1.2.28). Catalysed by 1,4-dihydroxy-2-naphthoyl-CoA hydrolase: G5V58_11525, G5V58_15035.
8. 1,4-Dihydroxy-2-naphthoate + all-trans-Polyprenyl diphosphate <=> Demethylmenaquinol. all-trans-Polyprenyl diphosphate + 1,4-Dihydroxy-2-naphthoate <=> Demethylmenaquinol + Diphosphate + CO2 (R10757, EC 2.5.1.74). Catalysed by 1,4-dihydroxy-2-naphthoate polyprenyltransferase: G5V58_25185.
9. Demethylmenaquinol <=> Menaquinol. Demethylmenaquinol + S-Adenosyl-L-methionine <=> Menaquinol + S-Adenosyl-L-homocysteine (R09736, EC 2.1.1.163). Catalysed by demethylmenaquinone methyltransferase / 2-methoxy-6-polyprenyl-1,4-benzoquinol methylase: G5V58_25305.

C5 isoprenoid biosynthesis, non-mevalonate pathway (module M00096, partly present):
1. D-Glyceraldehyde 3-phosphate + Pyruvate <=> 1-Deoxy-D-xylulose 5-phosphate. Pyruvate + D-Glyceraldehyde 3-phosphate <=> 1-Deoxy-D-xylulose 5-phosphate + CO2 (R05636, EC 2.2.1.7). Catalysed by 1-deoxy-D-xylulose-5-phosphate synthase: dxs (G5V58_09115).
2. 1-Deoxy-D-xylulose 5-phosphate <=> 2-C-Methyl-D-erythritol 4-phosphate. 2-C-Methyl-D-erythritol 4-phosphate + NADP+ <=> 1-Deoxy-D-xylulose 5-phosphate + NADPH + H+ (R05688, EC 1.1.1.267). Catalysed by 1-deoxy-D-xylulose-5-phosphate reductoisomerase: G5V58_06070.
3. 2-C-Methyl-D-erythritol 4-phosphate <=> 4-(Cytidine 5'-diphospho)-2-C-methyl-D-erythritol. 2-C-Methyl-D-erythritol 4-phosphate + CTP <=> 4-(Cytidine 5'-diphospho)-2-C-methyl-D-erythritol + Diphosphate (R05633, EC 2.7.7.60). Catalysed by 2-C-methyl-D-erythritol 4-phosphate cytidylyltransferase: G5V58_18880.
4. 4-(Cytidine 5'-diphospho)-2-C-methyl-D-erythritol <=> 2-Phospho-4-(cytidine 5'-diphospho)-2-C-methyl-D-erythritol. 4-(Cytidine 5'-diphospho)-2-C-methyl-D-erythritol + ATP <=> 2-Phospho-4-(cytidine 5'-diphospho)-2-C-methyl-D-erythritol + ADP (R05634, EC 2.7.1.148). Catalysed by 4-diphosphocytidyl-2-C-methyl-D-erythritol kinase: G5V58_00750.
5. 2-Phospho-4-(cytidine 5'-diphospho)-2-C-methyl-D-erythritol <=> 2-C-Methyl-D-erythritol 2,4-cyclodiphosphate. 2-Phospho-4-(cytidine 5'-diphospho)-2-C-methyl-D-erythritol <=> 2-C-Methyl-D-erythritol 2,4-cyclodiphosphate + CMP (R05637, EC 4.6.1.12). Catalysed by 2-C-methyl-D-erythritol 2,4-cyclodiphosphate synthase: G5V58_18840.
6. 2-C-Methyl-D-erythritol 2,4-cyclodiphosphate <=> 1-Hydroxy-2-methyl-2-butenyl 4-diphosphate. Reaction R08689 or R10859.
7. 1-Hydroxy-2-methyl-2-butenyl 4-diphosphate <=> Isopentenyl diphosphate. 1-Hydroxy-2-methyl-2-butenyl 4-diphosphate + 2 Reduced ferredoxin + 2 H+ <=> Isopentenyl diphosphate + 2 Oxidized ferredoxin + H2O (R05884, EC 1.17.7.4). Catalysed by 4-hydroxy-3-methylbut-2-en-1-yl diphosphate reductase: G5V58_17245.
8. Isopentenyl diphosphate <=> Dimethylallyl diphosphate (R01123, EC 5.3.3.2). Catalysed by isopentenyl-diphosphate Delta-isomerase: idi (G5V58_24435).

Siroheme biosynthesis, glutamyl-tRNA => siroheme (module M00846, partly present):
1. L-Glutamyl-tRNA(Glu) <=> (S)-4-Amino-5-oxopentanoate. Reaction R04109.
2. (S)-4-Amino-5-oxopentanoate <=> 5-Aminolevulinate. Reaction R02272 (G5V58_04390, hemL), as in step 3 of module M00121.
3. 5-Aminolevulinate <=> Porphobilinogen. Reaction R00036 (hemB), as in step 4 of module M00121.
4. Porphobilinogen <=> Hydroxymethylbilane. Reaction R00084 (hemC), as in step 5 of module M00121.
5. Hydroxymethylbilane <=> Uroporphyrinogen III. Reaction R03165 (cobA), as in step 6 of module M00121.
6. Uroporphyrinogen III <=> Precorrin 2. 2 S-Adenosyl-L-methionine + Uroporphyrinogen III <=> 2 S-Adenosyl-L-homocysteine + Precorrin 2 (R03194, EC 2.1.1.107). Catalysed by uroporphyrin-III C-methyltransferase / precorrin-2 dehydrogenase / sirohydrochlorin ferrochelatase: cobA (G5V58_10675); uroporphyrinogen III methyltransferase / synthase: cobA.
7. Precorrin 2 <=> Sirohydrochlorin. Precorrin 2 + NAD+ <=> Sirohydrochlorin + NADH + H+ (R03947, EC 1.3.1.76). Catalysed by uroporphyrin-III C-methyltransferase / precorrin-2 dehydrogenase / sirohydrochlorin ferrochelatase: cobA.
8. Sirohydrochlorin <=> Siroheme. Siroheme + 2 H+ <=> Fe2+ + Sirohydrochlorin (R02864, EC 4.99.1.4). Catalysed by uroporphyrin-III C-methyltransferase / precorrin-2 dehydrogenase / sirohydrochlorin ferrochelatase: cobA.

Shikimate pathway, phosphoenolpyruvate + erythrose-4P => chorismate (module M00022, partly present):
1. Phosphoenolpyruvate + D-Erythrose 4-phosphate <=> 2-Dehydro-3-deoxy-D-arabino-heptonate 7-phosphate. Phosphoenolpyruvate + D-Erythrose 4-phosphate + H2O <=> 2-Dehydro-3-deoxy-D-arabino-heptonate 7-phosphate + Orthophosphate (R01826, EC 2.5.1.54). Catalysed by 3-deoxy-7-phosphoheptulonate synthase: G5V58_07005.
2. 2-Dehydro-3-deoxy-D-arabino-heptonate 7-phosphate <=> 3-Dehydroquinate. 2-Dehydro-3-deoxy-D-arabino-heptonate 7-phosphate <=> 3-Dehydroquinate + Orthophosphate (R03083, EC 4.2.3.4). Catalysed by 3-dehydroquinate synthase: G5V58_12620.
3. 3-Dehydroquinate <=> 3-Dehydroshikimate. 3-Dehydroquinate <=> 3-Dehydroshikimate + H2O (R03084, EC 4.2.1.10). Catalysed by 3-dehydroquinate dehydratase II: G5V58_12615.
4. 3-Dehydroshikimate <=> Shikimate. Reaction R02413.
5. Shikimate <=> Shikimate 3-phosphate. ATP + Shikimate <=> ADP + Shikimate 3-phosphate (R02412, EC 2.7.1.71). Catalysed by shikimate kinase: G5V58_12625.
6. Shikimate 3-phosphate <=> 5-O-(1-Carboxyvinyl)-3-phosphoshikimate. Phosphoenolpyruvate + Shikimate 3-phosphate <=> Orthophosphate + 5-O-(1-Carboxyvinyl)-3-phosphoshikimate (R03460, EC 2.5.1.19). Catalysed by 3-phosphoshikimate 1-carboxyvinyltransferase: aroA (G5V58_14900).
7. 5-O-(1-Carboxyvinyl)-3-phosphoshikimate <=> Chorismate. 5-O-(1-Carboxyvinyl)-3-phosphoshikimate <=> Chorismate + Orthophosphate (R01714, EC 4.2.3.5). Catalysed by chorismate synthase: aroC (G5V58_12630).

Tryptophan biosynthesis, chorismate => tryptophan (module M00023, partly present):
1. Chorismate <=> Anthranilate. Chorismate + Ammonia <=> Anthranilate + Pyruvate + H2O (R00985, EC 4.1.3.27). Catalysed by anthranilate synthase component II: G5V58_23625. Alternatively: Chorismate + L-Glutamine <=> Anthranilate + Pyruvate + L-Glutamate (R00986, EC 4.1.3.27). Catalysed by anthranilate synthase component II: G5V58_23625.
2. Anthranilate <=> N-(5-Phospho-D-ribosyl)anthranilate. N-(5-Phospho-D-ribosyl)anthranilate + Diphosphate <=> Anthranilate + 5-Phospho-alpha-D-ribose 1-diphosphate (R01073, EC 2.4.2.18). Catalysed by anthranilate phosphoribosyltransferase: trpD (G5V58_06795).
3. N-(5-Phospho-D-ribosyl)anthranilate <=> 1-(2-Carboxyphenylamino)-1-deoxy-D-ribulose 5-phosphate (R03509, EC 5.3.1.24). Catalysed by phosphoribosyl isomerase A: priA.
4. 1-(2-Carboxyphenylamino)-1-deoxy-D-ribulose 5-phosphate <=> Indoleglycerol phosphate. 1-(2-Carboxyphenylamino)-1-deoxy-D-ribulose 5-phosphate <=> Indoleglycerol phosphate + CO2 + H2O (R03508, EC 4.1.1.48). Catalysed by indole-3-glycerol phosphate synthase: trpC (G5V58_07370).
5. Indoleglycerol phosphate <=> L-Tryptophan. L-Serine + Indoleglycerol phosphate <=> L-Tryptophan + D-Glyceraldehyde 3-phosphate + H2O (R02722, EC 4.2.1.20). Catalysed by tryptophan synthase alpha chain: G5V58_07380; tryptophan synthase beta chain: trpB (G5V58_07375).

Riboflavin biosynthesis, plants and bacteria, GTP => riboflavin/FMN/FAD (module M00125, partly present):
1. GTP <=> 2,5-Diamino-6-(5-phospho-D-ribosylamino)pyrimidin-4(3H)-one. GTP + 4 H2O <=> Formate + 2,5-Diamino-6-(5-phospho-D-ribosylamino)pyrimidin-4(3H)-one + 2 Orthophosphate (R00425, EC 3.5.4.25). Catalysed by 3,4-dihydroxy 2-butanone 4-phosphate synthase / GTP cyclohydrolase II: G5V58_12390.
2. 2,5-Diamino-6-(5-phospho-D-ribosylamino)pyrimidin-4(3H)-one <=> 5-Amino-6-(5'-phosphoribosylamino)uracil. Reaction R03459.
3. 5-Amino-6-(5'-phosphoribosylamino)uracil <=> 5-Amino-6-(5'-phospho-D-ribitylamino)uracil. Reaction R03458.
4. 5-Amino-6-(5'-phospho-D-ribitylamino)uracil <=> 5-Amino-6-(1-D-ribitylamino)uracil. Reaction R07280.
5. New starting compound: D-Ribulose 5-phosphate <=> L-3,4-Dihydroxybutan-2-one 4-phosphate. D-Ribulose 5-phosphate <=> L-3,4-Dihydroxybutan-2-one 4-phosphate + Formate (R07281, EC 4.1.99.12). Catalysed by 3,4-dihydroxy 2-butanone 4-phosphate synthase / GTP cyclohydrolase II: G5V58_12390.
6. 5-Amino-6-(1-D-ribitylamino)uracil + L-3,4-Dihydroxybutan-2-one 4-phosphate <=> 6,7-Dimethyl-8-(D-ribityl)lumazine. 5-Amino-6-(1-D-ribitylamino)uracil + L-3,4-Dihydroxybutan-2-one 4-phosphate <=> 6,7-Dimethyl-8-(D-ribityl)lumazine + 2 H2O + Orthophosphate (R04457, EC 2.5.1.78). Catalysed by 6,7-dimethyl-8-ribityllumazine synthase: G5V58_12385.
7. 6,7-Dimethyl-8-(D-ribityl)lumazine <=> Riboflavin. 2 6,7-Dimethyl-8-(D-ribityl)lumazine <=> Riboflavin + 5-Amino-6-(1-D-ribitylamino)uracil (R00066, EC 2.5.1.9). Catalysed by riboflavin synthase: G5V58_12400.
8. Riboflavin <=> FMN. ATP + Riboflavin <=> ADP + FMN (R00549, EC 2.7.1.26). Catalysed by riboflavin kinase / FMN adenylyltransferase: G5V58_06305.
9. FMN <=> FAD. ATP + FMN <=> Diphosphate + FAD (R00161, EC 2.7.7.2). Catalysed by riboflavin kinase / FMN adenylyltransferase: G5V58_06305.

Glyoxylate cycle (module M00012, partly present):
1. Acetyl-CoA + Oxaloacetate <=> Citrate. Citrate + CoA <=> Acetyl-CoA + H2O + Oxaloacetate (R00351, EC 2.3.3.1). Catalysed by citrate synthase: G5V58_00400, G5V58_02475, G5V58_21960.
2. Citrate <=> cis-Aconitate. Citrate <=> cis-Aconitate + H2O (R01325, EC 4.2.1.3). Catalysed by aconitate hydratase: G5V58_08960.
3. cis-Aconitate <=> Isocitrate. Isocitrate <=> cis-Aconitate + H2O (R01900, EC 4.2.1.3). Catalysed by aconitate hydratase: G5V58_08960.
4. Isocitrate <=> Glyoxylate. Reaction R00479.
5. Acetyl-CoA + Glyoxylate <=> (S)-Malate. (S)-Malate + CoA <=> Acetyl-CoA + H2O + Glyoxylate (R00472, EC 2.3.3.9). Catalysed by malate synthase: G5V58_00060.
6. (S)-Malate <=> Oxaloacetate. (S)-Malate + NAD+ <=> Oxaloacetate + NADH + H+ (R00342, EC 1.1.1.37). Catalysed by malate dehydrogenase: G5V58_16440.

Trehalose biosynthesis, D-glucose-1P => trehalose (module M00565, partly present):
1. D-Glucose 1-phosphate <=> ADP-glucose. ATP + D-Glucose 1-phosphate <=> Diphosphate + ADP-glucose (R00948, EC 2.7.7.27). Catalysed by glucose-1-phosphate adenylyltransferase: glgC (G5V58_01145), G5V58_16025.
